Model Exported from COBRA Toolbox (emilpaulitz/PCM): diacylglycerol synthesis, chloroplast
Organism: Arabidopsis thaliana
4 reactions.

- H2O, water [chloroplast] + [GP1001] PA(16:0/16:0) [chloroplastMembrane] -> Orthophosphate [chloroplast] + [GL0201] DG(16:0/16:0) [chloroplastMembrane]. phosphatic acid phosphatase (EC 3.1.3.4), no gene assigned. PMID 17652095.
- H2O, water [chloroplast] + [GP1001] PA(18:1(9Z)/16:0), prokaryotic [chloroplastMembrane] -> Orthophosphate [chloroplast] + [GL0201] DG(18:1(9Z)/16:0), prokaryotic [chloroplastMembrane]. phosphatic acid phosphatase (EC 3.1.3.4), no gene assigned. PMID 17652095.
- H2O, water [chloroplast] + [GP1001] PA(16:0/18:2(9Z,12Z)), eukaryotic [chloroplastMembrane] -> Orthophosphate [chloroplast] + [GL0201] DG(16:0/18:2(9Z,12Z)), eukaryotic [chloroplastMembrane]. phosphatic acid phosphatase (EC 3.1.3.4), no gene assigned. PMID 17652095.
- H2O, water [chloroplast] + [GP1001] PA(18:2(9Z,12Z)/18:2(9Z,12Z)) [chloroplastMembrane] -> Orthophosphate [chloroplast] + [GL0201] DG(18:2(9Z,12Z)/18:2(9Z,12Z)) [chloroplastMembrane]. phosphatic acid phosphatase (EC 3.1.3.4), no gene assigned. PMID 17652095.